L_lactis_3A (DriesClose/Validation-PaRMMoSaHN): L-tryptophan degradation V (side chain pathway)
Organism: an organism or community that the file does not name
23 reactions and 5 genes.

- NAD + Ethanol <-> H+ + NADH + Acetaldehyde in the cytosol. Ethanol:NAD+ oxidoreductase (EC 1.1.1.1), encoded by EABAIN_11850. KEGG R00754; MetaNetX MNXR95725.
- H2O + NAD + Acetaldehyde -> 2 H+ + NADH + Acetate in the cytosol. Acetaldehyde:NAD+ oxidoreductase (EC 1.2.1.3, 1.1.1.70), encoded by EABAIN_11850. KEGG R00710; MetaNetX MNXR95749.
- H2O + NADP + Acetaldehyde -> 2 H+ + NADPH + Acetate in the cytosol. Acetaldehyde:NADP+ oxidoreductase (EC 1.2.1.4), no gene assigned. KEGG R00711; MetaNetX MNXR95750.
- 2 H+ + NADH + beta-Alanine <-> H2O + NAD + 3-Aminopropanal in the cytosol. 3-aminopropanal:NAD+ oxidoreductase (EC 1.2.1.3, 1.1.1.70), encoded by EABAIN_11850. KEGG R00904; MetaNetX MNXR95748.
- NAD + Glycerol <-> H+ + NADH + D-Glyceraldehyde in the cytosol. Glycerol:NAD+ oxidoreductase (EC 1.1.1.1), encoded by EABAIN_01540 or EABAIN_01890 or EABAIN_10490 or EABAIN_11850. KEGG R01036; MetaNetX MNXR95709.
- NAD + Retinol <-> H+ + NADH + Retinal in the cytosol. Retinol:NAD+ oxidoreductase (EC 1.1.1.1), encoded by EABAIN_00310 or EABAIN_11850. KEGG R02124; MetaNetX MNXR103439.
- H+ + NADH + Propanal <-> NAD + Optal in the cytosol. Propane-1,3-diol:NAD+ 1-oxidoreductase (EC 1.1.1.1), encoded by EABAIN_11850. KEGG R02377; MetaNetX MNXR95727.
- NAD + 2-phenylethanol <-> H+ + NADH + alpha-Tolualdehyde in the cytosol. Phenylethylalcohol:NAD+ oxidoreductase (EC 1.1.1.1), encoded by EABAIN_11850. KEGG R02611; MetaNetX MNXR95722.
- H2O + NAD + Protocatechuatealdehyde <-> 2 H+ + NADH + Homoprotocatechuate in the cytosol. 3,4-Dihydroxyphenylacetaldehyde:NAD+ oxidoreductase (EC 1.2.1.3, 1.1.1.70), encoded by EABAIN_11850. KEGG R03300; MetaNetX MNXR94831.
- NAD + Tyrosol <-> H+ + NADH + 4-Hydroxyphenylacetaldehyde in the cytosol. 4-Hydroxyphenylethanol:NAD+ oxidoreductase (EC 1.1.1.1), encoded by EABAIN_11850. KEGG R04304; MetaNetX MNXR108795.
- NAD + 5beta-Cholestane-3alpha,7alpha,26-triol <-> H+ + NADH + 3alpha,7alpha-Dihydroxy-5beta-cholestan-26-al in the cytosol. rxn03282 (EC 1.1.1.1), encoded by EABAIN_11850. KEGG R04805; MetaNetX MNXR109129.
- NAD + 3,4-Dihydroxyphenylethyleneglycol <-> H+ + NADH + 3,4-Dihydroxymandelaldehyde in the cytosol. 3,4-Dihydroxyphenylethyleneglycol:NAD+ oxidoreductase (EC 1.1.1.1), encoded by EABAIN_11850. KEGG R04880; MetaNetX MNXR94833.
- H2O + NAD + 3,4-Dihydroxymandelaldehyde <-> 2 H+ + NADH + Dihydroxymandelic acid in the cytosol. 3,4-Dihydroxymandelaldehyde:NAD+ oxidoreductase (EC 1.2.1.3, 1.1.1.70), encoded by EABAIN_11850. KEGG R04882; MetaNetX MNXR109188.
- H2O + NAD + 3-Methoxy-4-hydroxyphenylglycolaldehyde <-> 2 H+ + NADH + Vanillylmandelic acid in the cytosol. 3-Methoxy-4-hydroxyphenylglycolaldehyde:NAD+ oxidoreductase (EC 1.2.1.3, 1.1.1.70), encoded by EABAIN_11850. KEGG R04891; MetaNetX MNXR109196.
- NAD + Isoamyl alcohol <-> H+ + NADH + 3-Methylbutanal in the cytosol. 3-Methylbutanol:NAD(P) oxidoreductase (EC 1.1.1.1), encoded by EABAIN_11850. MetaNetX MNXR95720.
- NAD + 1-Naphthalenemethanol <-> H+ + NADH + 1-Naphthaldehyde in the cytosol. 1-hydroxymethylnaphthalene:NAD+ oxidoreductase (EC 1.1.1.1), encoded by EABAIN_11850. KEGG R06917; MetaNetX MNXR110642.
- NAD + (2-Naphthyl)methanol <-> H+ + NADH + 2-Naphthaldehyde in the cytosol. (2-naphthyl)methanol:NAD+ oxidoreductase (EC 1.1.1.1), encoded by EABAIN_11850. KEGG R06927; MetaNetX MNXR110652.
- H+ + NADH + Chloral hydrate -> H2O + NAD + Trichloroethanol in the cytosol. Trichloroethanol:NAD+ oxidoreductase (EC 1.1.1.1), encoded by EABAIN_11850. KEGG R07105; MetaNetX MNXR110813.
- H+ + NADH + Aldophosphamide <-> NAD + Alcophosphamide in the cytosol. alcophosphamide:NAD+ oxidoreductase (EC 1.1.1.1), encoded by EABAIN_11850. KEGG R08281; MetaNetX MNXR111836.
- NAD + 2-Phenyl-1,3-propanediol monocarbamate <-> H+ + NADH + 3-Carbamoyl-2-phenylpropionaldehyde in the cytosol. 2-phenyl-1,3-propanediol monocarbamate:NAD+ oxidoreductase (EC 1.1.1.1), encoded by EABAIN_11850. KEGG R08306; MetaNetX MNXR111858.
- NAD + 4-Hydroxy-5-phenyltetrahydro-1,3-oxazin-2-one <-> H+ + NADH + 5-Phenyl-1,3-oxazinane-2,4-dione in the cytosol. 4-hydroxy-5-phenyltetrahydro-1,3-oxazin-2-one:NAD+ oxidoreductase (EC 1.1.1.1), encoded by EABAIN_11850. KEGG R08310; MetaNetX MNXR111862.
- NAD + trans-3-Chloro-2-propene-1-ol <-> H+ + NADH + 3-Chloroallyl aldehyde in the cytosol. trans-3-Chloro-2-propene-1-ol:NAD+ oxidoreductase (EC 1.1.1.1), encoded by EABAIN_11850. KEGG R05233; MetaNetX MNXR109409.
- NAD + cis-3-Chloro-2-propene-1-ol <-> H+ + NADH + cis-3-Chloroallyl aldehyde in the cytosol. cis-3-Chloro-2-propene-1-ol:NAD+ oxidoreductase (EC 1.1.1.1), encoded by EABAIN_11850. KEGG R05234; MetaNetX MNXR109410.

Genes: EABAIN_11850, EABAIN_01540, EABAIN_01890, EABAIN_10490, EABAIN_00310